One subsystem of AGORA2 Acinetobacter lwoffii NIPH 715, a genome-scale metabolic model of Acinetobacter lwoffii NIPH 715, version 2.01: 9 reactions and 17 genes.

- 2 ATP + L-glutamine + Water + Bicarbonate → 2 ADP + Carbamoyl phosphate + L-glutamate + 2 proton + hydrogenphosphate in the cytosol. Carbamoyl-Phosphate Synthase (Glutamine-Hydrolysing) (EC 6.3.5.5), encoded by 1217669.3.2214_4.peg or 1217669.3.2215_1.peg.
- L-aspartate + Carbamoyl phosphate → N-Carbamoyl-L-aspartate + proton + hydrogenphosphate in the cytosol. aspartate carbamoyltransferase (EC 2.1.3.2), encoded by 1217669.3.930_5.peg.
- (S)-dihydroorotate + Water ⇌ N-Carbamoyl-L-aspartate + proton in the cytosol. Dihydroorotase (EC 3.5.2.3), encoded by 1217669.3.1108_6.peg or 1217669.3.929_6.peg.
- ATP + L-glutamine + Water + UTP → ADP + CTP + L-glutamate + 2 proton + hydrogenphosphate in the cytosol. CTP Synthase (Glutamine) (EC 6.3.4.2), encoded by 1217669.3.1712_19.peg.
- (S)-dihydroorotate + Ubiquinone-8 → Orotate + Ubiquinol-8 in the cytosol. dihydoorotic acid dehydrogenase (quinone8) (EC 1.3.5.2), encoded by 1217669.3.896_7.peg.
- Orotate + 5-Phospho-alpha-D-ribose 1-diphosphate → Orotidine 5-phosphate + Diphosphate in the cytosol. Orotidine-5-phosphate pyrophosphate phosphoribosyltransferase (EC 2.4.2.10), encoded by 1217669.3.309_13.peg.
- proton + Orotidine 5-phosphate → Carbon dioxide + UMP in the cytosol. Orotidine-5-Phosphate Decarboxylase (EC 4.1.1.23), encoded by 1217669.3.1888_14.peg.
- (S)-dihydroorotate + Menaquinone 8 → Menaquinol 8 + Orotate in the cytosol. dihydroorotic acid (menaquinone-8) (EC 1.3.5.2), encoded by 1217669.3.896_7.peg.
- alpha-D-Ribose 5-phosphate + uracil ⇌ Water + Pseudouridine 5-phosphate in the cytosol. yUMP synthetase (EC 4.2.1.70), encoded by (F980_RS13020 and (F980_RS09870 or F980_RS02705)) or (F980_RS09645 and unknown gene and F980_RS02495 and unknown gene and F980_RS11145 and (F980_RS11990 or F980_RS04230)).

Subsystem: Pyrimidine synthesis